A KEGG organism pathway
Organism: Streptomyces chromofuscus (Prokaryotes > Bacteria > Actinomycetota > Streptomyces)
Genes are placed on KEGG's reference pathway by orthology. The organism may not use every step.
Only part of this genome's gene assignments is listed here. (part 2 of 3)

[Reaction sequence 23 (genes listed for only part of it)]
3. beta-Carotene <=> beta-Cryptoxanthin. Reaction R07558.
4. beta-Cryptoxanthin <=> Zeaxanthin. Reaction R07559.

[Further reactions]
- Malonyl-CoA <=> 3,5,7,9,11,13,15-Heptaoxo-hexadecanoyl-[acp]. 8 Malonyl-CoA + Acyl-carrier protein <=> 3,5,7,9,11,13,15-Heptaoxo-hexadecanoyl-[acp] + 8 CO2 + 8 CoA (R09258, EC 2.3.1.-). Catalysed by minimal PKS ketosynthase (KS/KS alpha): IPT68_15430; minimal PKS chain-length factor (CLF/KS beta): IPT68_15425.
- 3,5,7,9,11,13,15-Heptaoxo-hexadecanoyl-[acp] <=> 7,9,12-Octaketide intermediate 1 (R09259). Catalysed by minimal PKS ketosynthase (KS/KS alpha): IPT68_15430; minimal PKS chain-length factor (CLF/KS beta): IPT68_15425.
- 7,9,12-Octaketide intermediate 1 <=> 7,9,12-Octaketide intermediate 2. 7,9,12-Octaketide intermediate 1 + NADPH + H+ <=> 7,9,12-Octaketide intermediate 2 + NADP+ (R09262, EC 1.1.1.-). Catalysed by ketoreductase: fabG (IPT68_15415).
- 7,9,12-Octaketide intermediate 2 <=> 7,9,12-Octaketide intermediate 3. 7,9,12-Octaketide intermediate 2 <=> 7,9,12-Octaketide intermediate 3 + 2 H2O (R09265, EC 4.2.1.-). Catalysed by aromatase: IPT68_15410.
- Malonamoyl-[acyl-carrier protein] + Malonyl-CoA <=> 18-Carbamoyl-3,5,7,9,11,13,15,17-octaoxooctadecanoyl-[acp]. Malonamoyl-[acyl-carrier protein] + 8 Malonyl-CoA <=> 18-Carbamoyl-3,5,7,9,11,13,15,17-octaoxooctadecanoyl-[acp] + 8 CO2 + 8 CoA (R11516, EC 2.3.1.260). Catalysed by minimal PKS ketosynthase (KS/KS alpha): IPT68_15430; minimal PKS chain-length factor (CLF/KS beta): IPT68_15425.
- 18-Carbamoyl-3,5,7,9,11,13,15,17-octaoxooctadecanoyl-[acp] <=> C-9 Reduced nonaketamide. 18-Carbamoyl-3,5,7,9,11,13,15,17-octaoxooctadecanoyl-[acp] + NADPH + H+ <=> C-9 Reduced nonaketamide + NADP+ (R06642, EC 1.1.1.-). Catalysed by ketoreductase: fabG.
- Malonyl-CoA <=> 3,5,7,9,11,13,15,17,19-Nonaoxo-eicosanoyl-[acp]. 10 Malonyl-CoA + Acyl-carrier protein <=> 3,5,7,9,11,13,15,17,19-Nonaoxo-eicosanoyl-[acp] + 10 CO2 + 10 CoA (R06643, EC 2.3.1.235, 2.3.1.-). Catalysed by minimal PKS ketosynthase (KS/KS alpha): IPT68_15430; minimal PKS chain-length factor (CLF/KS beta): IPT68_15425.
- 7,9,12-Decaketide intermediate 1 <=> 7,9,12-Decaketide intermediate 2. 7,9,12-Decaketide intermediate 1 + NADPH + H+ <=> 7,9,12-Decaketide intermediate 2 + NADP+ (R09263, EC 1.1.1.-). Catalysed by ketoreductase: fabG.
- 3-Oxo-OPC8-CoA <=> OPC6-CoA. OPC6-CoA + Acetyl-CoA <=> CoA + 3-Oxo-OPC8-CoA (R07891, EC 2.3.1.16). Catalysed by acetyl-CoA acyltransferase: IPT68_05695, IPT68_28285.
- 3-Oxo-OPC6-CoA <=> OPC4-CoA. OPC4-CoA + Acetyl-CoA <=> CoA + 3-Oxo-OPC6-CoA (R07895, EC 2.3.1.16). Catalysed by acetyl-CoA acyltransferase: IPT68_05695, IPT68_28285.
- 3-Oxo-OPC4-CoA <=> (+)-7-Isojasmonic acid CoA. (+)-7-Isojasmonic acid CoA + Acetyl-CoA <=> CoA + 3-Oxo-OPC4-CoA (R07899, EC 2.3.1.16). Catalysed by acetyl-CoA acyltransferase: IPT68_05695, IPT68_28285.
- Acetyl-CoA <=> Acetoacetyl-CoA. 2 Acetyl-CoA <=> CoA + Acetoacetyl-CoA (R00238, EC 2.3.1.16, 2.3.1.9). Catalysed by acetyl-CoA C-acetyltransferase: IPT68_14945, IPT68_25590, IPT68_31555; acetyl-CoA acyltransferase: IPT68_05695, IPT68_28285.
- trans-Anhydromevalonate 5-phosphate <=> Isopentenyl phosphate. trans-Anhydromevalonate 5-phosphate <=> Isopentenyl phosphate + CO2 (R12895, EC 4.1.1.126). Catalysed by flavin prenyltransferase: IPT68_20880.
- Chorismate <=> 2-Amino-2-deoxyisochorismate. 2-Amino-2-deoxyisochorismate + L-Glutamate <=> Chorismate + L-Glutamine (R08956, EC 2.6.1.86). Catalysed by 2-amino-4-deoxychorismate synthase: IPT68_09945.
- 2-Phosphoglycolate <=> Glycolate. 2-Phosphoglycolate + H2O <=> Glycolate + Orthophosphate (R01334, EC 3.1.3.18). Catalysed by phosphoglycolate phosphatase: IPT68_16400.
- Glycolate + Oxygen <=> Glyoxylate + Hydrogen peroxide (R00475, EC 1.1.3.15). Catalysed by glycolate dehydrogenase FAD-linked subunit: IPT68_14180.
- Hydrogen peroxide <=> Oxygen. 2 Hydrogen peroxide <=> Oxygen + 2 H2O (R00009, EC 1.11.1.6). Catalysed by catalase: IPT68_02290, IPT68_24005.
- Glycine <=> L-Serine. 5,10-Methylenetetrahydrofolate + Glycine + H2O <=> Tetrahydrofolate + L-Serine (R00945, EC 2.1.2.1). Catalysed by glycine hydroxymethyltransferase: IPT68_22145, IPT68_25435, IPT68_25940.
- Glycine <=> Ammonia. Glycine + Tetrahydrofolate + NAD+ <=> 5,10-Methylenetetrahydrofolate + Ammonia + CO2 + NADH + H+ (R01221, EC 1.4.1.27). Catalysed by glycine cleavage system P protein (glycine dehydrogenase): gcvP (IPT68_05945); dihydrolipoyl dehydrogenase: lpdA (IPT68_10270), lpdA (IPT68_30195); glycine cleavage system T protein (aminomethyltransferase): gcvT (IPT68_25950); glycine cleavage system H protein: gcvH (IPT68_25945).
- Demethylmenaquinol <=> Menaquinol. Demethylmenaquinol + S-Adenosyl-L-methionine <=> Menaquinol + S-Adenosyl-L-homocysteine (R09736, EC 2.1.1.163). Catalysed by demethylmenaquinone methyltransferase / 2-methoxy-6-polyprenyl-1,4-benzoquinol methylase: IPT68_20970.
- 4-Hydroxybenzoate + all-trans-Polyprenyl diphosphate <=> 4-Hydroxy-3-polyprenylbenzoate. all-trans-Polyprenyl diphosphate + 4-Hydroxybenzoate <=> 4-Hydroxy-3-polyprenylbenzoate + Diphosphate (R05000, EC 2.5.1.39). Catalysed by 4-hydroxybenzoate polyprenyltransferase: IPT68_20870.
- 4-Hydroxy-3-polyprenylbenzoate <=> 2-Polyprenylphenol. 2-Polyprenylphenol + CO2 <=> 4-Hydroxy-3-polyprenylbenzoate (R04985, EC 4.1.1.98). Catalysed by 4-hydroxy-3-polyprenylbenzoate decarboxylase: IPT68_20865; flavin prenyltransferase: IPT68_20880.
- 2-Methoxy-6-all-trans-polyprenyl-1,4-benzoquinol <=> 5-Methoxy-2-methyl-3-(all-trans-polyprenyl)benzene-1,4-diol. S-Adenosyl-L-methionine + 2-Methoxy-6-all-trans-polyprenyl-1,4-benzoquinol <=> S-Adenosyl-L-homocysteine + 5-Methoxy-2-methyl-3-(all-trans-polyprenyl)benzene-1,4-diol (R09737, EC 2.1.1.201). Catalysed by demethylmenaquinone methyltransferase / 2-methoxy-6-polyprenyl-1,4-benzoquinol methylase: IPT68_20970.
- D-Fructose 6-phosphate <=> D-Mannose 6-phosphate. D-Mannose 6-phosphate <=> D-Fructose 6-phosphate (R00772, EC 5.3.1.8). Catalysed by mannose-6-phosphate isomerase: manA (IPT68_14630).
- D-Mannose 6-phosphate <=> D-Mannose 1-phosphate (R01818, EC 5.4.2.8). Catalysed by phosphomannomutase: IPT68_14645, IPT68_22680; mannose-1-phosphate guanylyltransferase / phosphomannomutase: IPT68_05995.
- D-Mannose 1-phosphate <=> GDP-mannose. GTP + D-Mannose 1-phosphate <=> Diphosphate + GDP-mannose (R00885, EC 2.7.7.13). Catalysed by mannose-1-phosphate guanylyltransferase: IPT68_14700; mannose-1-phosphate guanylyltransferase / phosphomannomutase: IPT68_05995.
- L-Galactose <=> L-Galactono-1,4-lactone. L-Galactose + NAD+ <=> L-Galactono-1,4-lactone + NADH + H+ (R07675, EC 1.1.1.122). Catalysed by D-threo-aldose 1-dehydrogenase: IPT68_07560.
- Isopenicillin N <=> Penicillin N (R04147, EC 5.1.1.17). Catalysed by isopenicillin-N epimerase: IPT68_00485.
- Tetracycline <=> Chlortetracycline. Tetracycline + FADH2 + Cl- + Oxygen + H+ <=> Chlortetracycline + FAD + 2 H2O (R11478, EC 1.14.19.49). Catalysed by tetracycline 7-halogenase / FADH2 O2-dependent halogenase: IPT68_15460.
- Anthranilate <=> Anthraniloyl-CoA. ATP + Anthranilate + CoA <=> AMP + Diphosphate + Anthraniloyl-CoA (R00982, EC 6.2.1.32). Catalysed by 2-aminobenzoate-CoA ligase: IPT68_28095.
- Anthraniloyl-CoA <=> 2-Methylquinolin-4-ol. Anthraniloyl-CoA + 2 Malonyl-CoA <=> 2-Methylquinolin-4-ol + 3 CO2 + 3 CoA (R12049, EC 2.3.1.-). Catalysed by acyl carrier protein: IPT68_11445.
- Indoleglycerol phosphate <=> Indole. Indoleglycerol phosphate <=> Indole + D-Glyceraldehyde 3-phosphate (R02340, EC 4.2.1.20). Catalysed by tryptophan synthase alpha chain: IPT68_09520; tryptophan synthase beta chain: trpB.
- L-Methionine <=> S-Adenosyl-L-methionine. Orthophosphate + Diphosphate + S-Adenosyl-L-methionine <=> ATP + L-Methionine + H2O (R00177, EC 2.5.1.6). Catalysed by S-adenosylmethionine synthetase: IPT68_06415.
- O-Phospho-L-serine <=> N-[(2S)-2-Amino-2-carboxyethyl]-L-glutamate. O-Phospho-L-serine + L-Glutamate <=> N-[(2S)-2-Amino-2-carboxyethyl]-L-glutamate + Orthophosphate (R11705, EC 2.5.1.140). Catalysed by N-(2-amino-2-carboxyethyl)-L-glutamate synthase: sbnA (IPT68_05455).
- Phosphoenolpyruvate <=> 3-Phosphonopyruvate (R00661, EC 5.4.2.9). Catalysed by phosphoenolpyruvate phosphomutase: IPT68_10945.
- dTDP-3-methyl-4-oxo-2,6-dideoxy-D-glucose <=> dTDP-3-methyl-4-oxo-2,6-dideoxy-L-allose (R08934, EC 5.1.3.-). Catalysed by NDP-hexose 5-epimerase: IPT68_29270.
- L-Aspartate <=> (2S)-2-Nitrobutanedioate. L-Aspartate + 3 NADPH + 3 H+ + 3 Oxygen <=> (2S)-2-Nitrobutanedioate + 3 NADP+ + 4 H2O (R12907, EC 1.14.13.248). Catalysed by L-aspartate N-monooxygenase (nitrosuccinate-forming): IPT68_11230.
- Monodechloroaminopyrrolnitrin <=> Aminopyrrolnitrin. Monodechloroaminopyrrolnitrin + FADH2 + Cl- + Oxygen + H+ <=> Aminopyrrolnitrin + FAD + 2 H2O (R11106, EC 1.14.19.-). Catalysed by tetracycline 7-halogenase / FADH2 O2-dependent halogenase: IPT68_15460.
- delta-Carotene <=> alpha-Carotene (R06962, EC 5.5.1.19). Catalysed by lycopene beta-cyclase: IPT68_11610.
- Fe-coproporphyrin III <=> Heme. Fe-coproporphyrin III + 2 Hydrogen peroxide <=> Heme + 2 CO2 + 4 H2O (R11522, EC 1.3.98.5). Catalysed by hydrogen peroxide-dependent heme synthase: IPT68_28335.
- L-Arogenate <=> L-Phenylalanine. L-Arogenate <=> L-Phenylalanine + H2O + CO2 (R00691, EC 4.2.1.51). Catalysed by prephenate dehydratase: pheA.
- O-Acetyl-L-serine + Hydrogen sulfide <=> L-Cysteine. O-Acetyl-L-serine + Hydrogen sulfide <=> L-Cysteine + Acetate (R00897, EC 2.5.1.47). Catalysed by cysteine synthase: IPT68_04390.
- 3-Dehydroshikimate <=> 3,4-Dihydroxybenzoate. 3-Dehydroshikimate <=> 3,4-Dihydroxybenzoate + H2O (R01627, EC 4.2.1.118). Catalysed by 3-dehydroshikimate dehydratase: IPT68_31140.
- L-Lysine <=> Cadaverine. L-Lysine <=> Cadaverine + CO2 (R00462, EC 4.1.1.18). Catalysed by lysine decarboxylase: desA (IPT68_13600).
- Cadaverine => N-Hydroxycadaverine. Cadaverine + FADH2 + Oxygen <=> N-Hydroxycadaverine + FAD + H2O (R13598, EC 1.14.13.-). Catalysed by putrescine/cadaverine/1,3-diaminopropane N-hydroxylase: IPT68_09420, IPT68_13605.
- trans,trans-Farnesyl diphosphate <=> di-trans,poly-cis-Undecaprenyl diphosphate. trans,trans-Farnesyl diphosphate + 8 Isopentenyl diphosphate <=> di-trans,poly-cis-Undecaprenyl diphosphate + 8 Diphosphate (R06447, EC 2.5.1.31). Catalysed by undecaprenyl diphosphate synthase: IPT68_12070.
- trans,trans-Farnesyl diphosphate <=> (1E,4S,5E,7R)-Germacra-1(10),5-dien-11-ol. trans,trans-Farnesyl diphosphate + H2O <=> (1E,4S,5E,7R)-Germacra-1(10),5-dien-11-ol + Diphosphate (R07647, EC 4.2.3.22). Catalysed by germacradienol/geosmin synthase: IPT68_28555.
- (1E,4S,5E,7R)-Germacra-1(10),5-dien-11-ol <=> Geosmin. (1E,4S,5E,7R)-Germacra-1(10),5-dien-11-ol + H2O <=> Geosmin + Acetone (R09487, EC 4.1.99.16). Catalysed by germacradienol/geosmin synthase: IPT68_28555.
- trans,trans-Farnesyl diphosphate <=> (+)-epi-Isozizaene. trans,trans-Farnesyl diphosphate <=> (+)-epi-Isozizaene + Diphosphate (R07830, EC 4.2.3.37). Catalysed by epi-isozizaene synthase: IPT68_24085.
- Links (+)-epi-Isozizaene and (5S)-Albaflavenol. (+)-epi-Isozizaene + 2 Reduced [2Fe-2S] ferredoxin + 2 H+ + Oxygen <=> (5S)-Albaflavenol + 2 Oxidized [2Fe-2S] ferredoxin + H2O (R08851, EC 1.14.15.39). Catalysed by epi-isozizaene 5-monooxygenase / beta-farnesene synthase: IPT68_24090.
- Links (5S)-Albaflavenol and Albaflavenone. (5S)-Albaflavenol + 2 Reduced [2Fe-2S] ferredoxin + 2 H+ + Oxygen <=> Albaflavenone + 2 Oxidized [2Fe-2S] ferredoxin + 2 H2O (R08852, EC 1.14.15.39). Catalysed by epi-isozizaene 5-monooxygenase / beta-farnesene synthase: IPT68_24090.
- Links (+)-epi-Isozizaene and (5R)-Albaflavenol. (+)-epi-Isozizaene + 2 Reduced [2Fe-2S] ferredoxin + 2 H+ + Oxygen <=> (5R)-Albaflavenol + 2 Oxidized [2Fe-2S] ferredoxin + H2O (R08853, EC 1.14.15.39). Catalysed by epi-isozizaene 5-monooxygenase / beta-farnesene synthase: IPT68_24090.
- Links (5R)-Albaflavenol and Albaflavenone. (5R)-Albaflavenol + 2 Reduced [2Fe-2S] ferredoxin + 2 H+ + Oxygen <=> Albaflavenone + 2 Oxidized [2Fe-2S] ferredoxin + 2 H2O (R08854, EC 1.14.15.39). Catalysed by epi-isozizaene 5-monooxygenase / beta-farnesene synthase: IPT68_24090.
- trans,trans-Farnesyl diphosphate <=> beta-Farnesene. trans,trans-Farnesyl diphosphate <=> beta-Farnesene + Diphosphate (R08695, EC 4.2.3.47). Catalysed by epi-isozizaene 5-monooxygenase / beta-farnesene synthase: IPT68_24090.
- Acyl-carrier protein + Malonyl-CoA <=> Malonyl-[acyl-carrier protein]. Malonyl-CoA + Acyl-carrier protein <=> CoA + Malonyl-[acyl-carrier protein] (R01626, EC 2.3.1.39). Catalysed by [acyl-carrier-protein] S-malonyltransferase: IPT68_11435.
- Ultra-long-chain mono-unsaturated trans-2-enoyl-[acyl-carrier protein] <=> Ultra-long-chain mono-unsaturated acyl-[acyl-carrier protein]. Ultra-long-chain mono-unsaturated acyl-[acyl-carrier protein] + NAD+ <=> Ultra-long-chain mono-unsaturated trans-2-enoyl-[acyl-carrier protein] + NADH + H+ (R13269, EC 1.3.1.118). Catalysed by meromycolic acid enoyl-[acyl-carrier protein] reductase: fabI (IPT68_08275).
- Ultra-long-chain di-unsaturated trans-2-enoyl-[acyl-carrier protein] <=> Ultra-long-chain di-unsaturated acyl-[acyl-carrier protein]. Ultra-long-chain di-unsaturated acyl-[acyl-carrier protein] + NAD+ <=> Ultra-long-chain di-unsaturated trans-2-enoyl-[acyl-carrier protein] + NADH + H+ (R13273, EC 1.3.1.118). Catalysed by meromycolic acid enoyl-[acyl-carrier protein] reductase: fabI.
- Propanoyl-CoA + Malonyl-CoA <=> 3,5,7,9,11,13,15,17,19-Nonaoxo-henicosanoyl-[acp]. Propanoyl-CoA + 9 Malonyl-CoA + Acyl-carrier protein <=> 3,5,7,9,11,13,15,17,19-Nonaoxo-henicosanoyl-[acp] + 9 CO2 + 9 CoA (R06644, EC 2.3.1.-). Catalysed by minimal PKS ketosynthase (KS/KS alpha): IPT68_15430; minimal PKS chain-length factor (CLF/KS beta): IPT68_15425.
- 7,9,12-Decaketide intermediate 4 <=> 7,9,12-Decaketide intermediate 5. 7,9,12-Decaketide intermediate 4 + NADPH + H+ <=> 7,9,12-Decaketide intermediate 5 + NADP+ (R09264, EC 1.1.1.-). Catalysed by ketoreductase: fabG.
- Acetyl-CoA <=> Malonyl-CoA. ATP + Acetyl-CoA + HCO3- <=> ADP + Orthophosphate + Malonyl-CoA (R00742, EC 6.4.1.2). Catalysed by acetyl-CoA/propionyl-CoA/long-chain acyl-CoA carboxylase, biotin carboxylase, biotin carboxyl carrier protein: IPT68_15450, IPT68_22710.
- Acetaldehyde <=> Acetate. Acetaldehyde + NAD+ + H2O <=> Acetate + NADH + H+ (R00710, EC 1.2.1.3). Catalysed by aldehyde dehydrogenase (NAD+): IPT68_04140, IPT68_07700, IPT68_20205, IPT68_22665, IPT68_29760, IPT68_32295.
- Acetate <=> Acetyl-CoA. ATP + Acetate + CoA <=> AMP + Diphosphate + Acetyl-CoA (R00235, EC 6.2.1.1). Catalysed by acetyl-CoA synthetase: acsA (IPT68_01410), acs (IPT68_19935).
- Propanoyl-CoA + Acetyl-CoA <=> 2-Methylacetoacetyl-CoA. Propanoyl-CoA + Acetyl-CoA <=> CoA + 2-Methylacetoacetyl-CoA (R00927, EC 2.3.1.16). Catalysed by acetyl-CoA acyltransferase: IPT68_05695, IPT68_28285.
- cis-beta-D-Glucosyl-2-hydroxycinnamate <=> cis-2-Hydroxycinnamate. cis-beta-D-Glucosyl-2-hydroxycinnamate + H2O <=> cis-2-Hydroxycinnamate + D-Glucose (R04998, EC 3.2.1.21). Catalysed by beta-glucosidase: IPT68_11470; beta-glucosidase: IPT68_00985, IPT68_12145, IPT68_13700, IPT68_31035.
- Malonyl-CoA <=> Dodecanoyl-[acyl-carrier protein]. Malonyl-CoA + Acetyl-CoA <=> Dodecanoyl-[acyl-carrier protein] (R11671). Catalysed by 3-oxoacyl-[acyl-carrier protein] reductase: IPT68_05560, fabG (IPT68_05785), fabG (IPT68_08280), IPT68_08430, IPT68_29805; [acyl-carrier-protein] S-malonyltransferase: IPT68_11435.
- UWM6 <=> Rabelomycin (R09341). Catalysed by bifunctional hydroxylase/dehydrase: IPT68_15440.
- L-Aspartate <=> Oxaloacetate. L-Aspartate + 2-Oxoglutarate <=> Oxaloacetate + L-Glutamate (R00355, EC 2.6.1.1). Catalysed by aspartate aminotransferase: IPT68_21350.
- Phosphoenolpyruvate + Glycerone <=> Pyruvate + Glycerone phosphate (R01012, EC 2.7.1.121). Catalysed by phosphoenolpyruvate---glycerone phosphotransferase subunit DhaK: dhaK (IPT68_03555).
- Glycerone phosphate <=> sn-Glycerol 1-phosphate. sn-Glycerol 1-phosphate + NAD+ <=> Glycerone phosphate + NADH + H+ (R05679, EC 1.1.1.261). Catalysed by glycerol-1-phosphate dehydrogenase [NAD(P)+]: IPT68_31675.
- Glycerone phosphate <=> sn-Glycerol 1-phosphate. sn-Glycerol 1-phosphate + NADP+ <=> Glycerone phosphate + NADPH + H+ (R05680, EC 1.1.1.261). Catalysed by glycerol-1-phosphate dehydrogenase [NAD(P)+]: IPT68_31675.
- Pyruvate <=> Phosphoenolpyruvate. ATP + Pyruvate <=> ADP + Phosphoenolpyruvate (R00200, EC 2.7.1.40). Catalysed by pyruvate kinase: pyk (IPT68_09405), pyk (IPT68_25715).
- Pyruvate <=> Acetyl-CoA. Pyruvate + CoA + NAD+ <=> Acetyl-CoA + CO2 + NADH + H+ (R00209, EC 1.2.1.104). Catalysed by pyruvate dehydrogenase E1 component subunit alpha: pdhA (IPT68_01415); pyruvate dehydrogenase E1 component subunit beta: IPT68_01420; pyruvate dehydrogenase E1 component: aceE (IPT68_00680), aceE (IPT68_04200), aceE (IPT68_10290), aceE (IPT68_11375); dihydrolipoyl dehydrogenase: lpdA; pyruvate dehydrogenase E2 component (dihydrolipoyllysine-residue acetyltransferase): IPT68_01425, IPT68_01730.
- Pyruvate <=> Acetyl-CoA. 2 Reduced ferredoxin + Acetyl-CoA + CO2 + 2 H+ <=> 2 Oxidized ferredoxin + Pyruvate + CoA (R01196, EC 1.2.7.11). Catalysed by 2-oxoglutarate/2-oxoacid ferredoxin oxidoreductase subunit alpha: IPT68_29290; 2-oxoglutarate/2-oxoacid ferredoxin oxidoreductase subunit beta: IPT68_21190, IPT68_29295.
- Oxaloacetate <=> Phosphoenolpyruvate. GTP + Oxaloacetate <=> GDP + Phosphoenolpyruvate + CO2 (R00431, EC 4.1.1.32). Catalysed by phosphoenolpyruvate carboxykinase (GTP): IPT68_22965.
- Oxaloacetate <=> Phosphoenolpyruvate. ITP + Oxaloacetate <=> IDP + Phosphoenolpyruvate + CO2 (R00726, EC 4.1.1.32). Catalysed by phosphoenolpyruvate carboxykinase (GTP): IPT68_22965.
- 4-Coumarate <=> 4-Hydroxystyrene. 4-Coumarate <=> 4-Hydroxystyrene + CO2 (R02952, EC 4.1.1.102). Catalysed by flavin prenyltransferase: IPT68_20880.
- Sinapyl alcohol <=> Syringyl lignin (R03919, EC 1.11.1.21). Catalysed by catalase-peroxidase: katG (IPT68_31870).
- Dopamine <=> 3,4-Dihydroxyphenylacetaldehyde. Dopamine + H2O + Oxygen <=> 3,4-Dihydroxyphenylacetaldehyde + Ammonia + Hydrogen peroxide (R04300, EC 1.4.3.21). Catalysed by primary-amine oxidase: IPT68_28615.
- L-Tyrosine <=> 3,4-Dihydroxy-L-phenylalanine. L-Tyrosine + Oxygen <=> 3,4-Dihydroxy-L-phenylalanine + H2O (R00731, EC 1.14.18.1). Catalysed by tyrosinase: IPT68_03030, IPT68_13135.
- L-Tyrosine <=> 3-(4-Hydroxyphenyl)pyruvate. L-Tyrosine + 2-Oxoglutarate <=> 3-(4-Hydroxyphenyl)pyruvate + L-Glutamate (R00734, EC 2.6.1.1, 2.6.1.9). Catalysed by aspartate aminotransferase: IPT68_21350; histidinol-phosphate aminotransferase: IPT68_08580, IPT68_09600, hisC.
- Tyramine <=> Dopamine. Tyramine + Oxygen + NADH + H+ <=> Dopamine + NAD+ + H2O (R02383, EC 1.14.18.1). Catalysed by tyrosinase: IPT68_03030, IPT68_13135.
- Coniferyl alcohol <=> Guaiacyl lignin (R02596, EC 1.11.1.21). Catalysed by catalase-peroxidase: katG.
- 4-Coumaryl alcohol <=> p-Hydroxyphenyl lignin (R04007, EC 1.11.1.21). Catalysed by catalase-peroxidase: katG.
- all-trans-Neurosporene <=> beta-Zeacarotene (R04801, EC 5.5.1.19). Catalysed by lycopene beta-cyclase: IPT68_11610.
- Isopentenyl diphosphate + Geranyl diphosphate <=> 2-cis,6-trans-Farnesyl diphosphate. Geranyl diphosphate + Isopentenyl diphosphate <=> 2-cis,6-trans-Farnesyl diphosphate + Diphosphate (R08528, EC 2.5.1.68). Catalysed by short-chain Z-isoprenyl diphosphate synthase: IPT68_23185.
- Dimethylallyl diphosphate <=> tRNA containing 6-isopentenyladenosine. Dimethylallyl diphosphate + tRNA adenine <=> Diphosphate + tRNA containing 6-isopentenyladenosine (R01122, EC 2.5.1.75). Catalysed by tRNA dimethylallyltransferase: miaA (IPT68_27460).
- Dimethylallyl diphosphate <=> 1-Hydroxy-2-methyl-2-butenyl 4-diphosphate. Dimethylallyl diphosphate + 2 Oxidized ferredoxin + H2O <=> 1-Hydroxy-2-methyl-2-butenyl 4-diphosphate + 2 Reduced ferredoxin + 2 H+ (R08210, EC 1.17.7.4). Catalysed by 4-hydroxy-3-methylbut-2-en-1-yl diphosphate reductase: IPT68_23295.
- Chorismate <=> 3-[(1-Carboxyvinyl)oxy]benzoate. Chorismate <=> 3-[(1-Carboxyvinyl)oxy]benzoate + H2O (R10666, EC 4.2.1.151). Catalysed by chorismate dehydratase: IPT68_20940.
- 3-[(1-Carboxyvinyl)oxy]benzoate <=> 6-Amino-6-deoxyfutalosine. S-Adenosyl-L-methionine + 3-[(1-Carboxyvinyl)oxy]benzoate + H2O <=> 6-Amino-6-deoxyfutalosine + L-Methionine + HCO3- (R10667, EC 2.5.1.120). Catalysed by aminodeoxyfutalosine synthase: mqnE (IPT68_20890).
- Dehypoxanthine futalosine <=> Cyclic dehypoxanthine futalosine. Dehypoxanthine futalosine + S-Adenosyl-L-methionine <=> Cyclic dehypoxanthine futalosine + 5'-Deoxyadenosine + L-Methionine (R08588, EC 1.21.98.1). Catalysed by cyclic dehypoxanthinyl futalosine synthase: mqnC (IPT68_20955).
- Cyclic dehypoxanthine futalosine <=> 1,4-Dihydroxy-6-naphthoate. Cyclic dehypoxanthine futalosine <=> 1,4-Dihydroxy-6-naphthoate + Glycerone (R08589, EC 4.1.99.29). Catalysed by 5,8-dihydroxy-2-naphthoate synthase: IPT68_16380.
- Menaquinone <=> Menaquinol. Menaquinone + H+ + NADH <=> Menaquinol + NAD+ (R02964, EC 1.6.5.2). Catalysed by NAD(P)H dehydrogenase (quinone): wrbA (IPT68_01050), IPT68_30985; NAD(P)H dehydrogenase (quinone): IPT68_21180.
- 6-Amino-6-deoxyfutalosine <=> Futalosine. 6-Amino-6-deoxyfutalosine + H2O <=> Futalosine + Ammonia (R10695, EC 3.5.4.40). Catalysed by aminodeoxyfutalosine deaminase: IPT68_26840.
- Futalosine <=> Dehypoxanthine futalosine. Futalosine + H2O <=> Dehypoxanthine futalosine + Hypoxanthine (R08587, EC 3.2.2.26). Catalysed by futalosine hydrolase: IPT68_16375.
- 2,3-Dihydroxybenzoate <=> Enterochelin. 6 ATP + 3 2,3-Dihydroxybenzoate + 3 L-Serine <=> Enterochelin + 6 AMP + 6 Diphosphate (R07644, EC 6.3.2.14). Catalysed by enterobactin synthetase component D / holo-[acyl-carrier protein] synthase: IPT68_31305.
- Phylloquinol <=> Phylloquinone. Phylloquinone + NADH + H+ <=> Phylloquinol + NAD+ (R03816, EC 1.6.5.2). Catalysed by NAD(P)H dehydrogenase (quinone): wrbA, IPT68_30985; NAD(P)H dehydrogenase (quinone): IPT68_21180.
- L-Valine <=> 3-Methyl-2-oxobutanoic acid. L-Valine + Pyruvate <=> 3-Methyl-2-oxobutanoic acid + L-Alanine (R01215, EC 2.6.1.66). Catalysed by alanine-synthesizing transaminase: IPT68_22995, IPT68_29640.
- L-Valine <=> 3-Methyl-2-oxobutanoic acid. L-Valine + H2O + NAD+ <=> 3-Methyl-2-oxobutanoic acid + Ammonia + NADH + H+ (R01434, EC 1.4.1.23). Catalysed by valine dehydrogenase (NAD+): IPT68_17510.
- 2-Oxoglutarate <=> Succinyl-CoA. 2 Reduced ferredoxin + Succinyl-CoA + CO2 + 2 H+ <=> 2 Oxidized ferredoxin + 2-Oxoglutarate + CoA (R01197, EC 1.2.7.11, 1.2.7.3). Catalysed by 2-oxoglutarate/2-oxoacid ferredoxin oxidoreductase subunit alpha: IPT68_29290; 2-oxoglutarate/2-oxoacid ferredoxin oxidoreductase subunit beta: IPT68_21190, IPT68_29295.
- 2-Oxoglutarate <=> Succinyl-CoA. 2-Oxoglutarate + CoA + NAD+ <=> Succinyl-CoA + CO2 + NADH + H+ (R08549, EC 1.2.1.105). Catalysed by dihydrolipoyl dehydrogenase: lpdA; 2-oxoglutarate dehydrogenase E2 component (dihydrolipoamide succinyltransferase): IPT68_04205; multifunctional 2-oxoglutarate metabolism enzyme: IPT68_24365.
- L-Glutamate <=> 2-Oxoglutarate. 2 L-Glutamate + NADP+ <=> L-Glutamine + 2-Oxoglutarate + NADPH + H+ (R00114, EC 1.4.1.13). Catalysed by glutamate synthase (NADPH) large chain: gltB (IPT68_09470); glutamate synthase (NADPH) small chain: IPT68_09170, IPT68_09465.
- L-Glutamate <=> L-Glutamyl 5-phosphate. ATP + L-Glutamate <=> ADP + L-Glutamyl 5-phosphate (R00239, EC 2.7.2.11). Catalysed by glutamate 5-kinase: IPT68_12425.
- L-Glutamate <=> N-Acetyl-L-glutamate. Acetyl-CoA + L-Glutamate <=> CoA + N-Acetyl-L-glutamate (R00259, EC 2.3.1.1). Catalysed by amino-acid N-acetyltransferase: IPT68_20405; glutamate N-acetyltransferase / amino-acid N-acetyltransferase: argJ (IPT68_06975); N-acetylglutamate synthase: IPT68_23605.
- N-Acetyl-L-glutamate <=> N-Acetyl-L-glutamate 5-phosphate. ATP + N-Acetyl-L-glutamate <=> ADP + N-Acetyl-L-glutamate 5-phosphate (R02649, EC 2.7.2.8). Catalysed by acetylglutamate kinase: argB (IPT68_06970).
- L-Glutamate + L-Aspartate 4-semialdehyde <=> 2-Oxoglutarate + L-2,4-Diaminobutanoate (R06977, EC 2.6.1.76). Catalysed by diaminobutyrate-2-oxoglutarate transaminase: ectB (IPT68_08630), IPT68_27500.
- Links L-2,4-Diaminobutanoate and 1,3-Diaminopropane. L-2,4-Diaminobutanoate <=> 1,3-Diaminopropane + CO2 (R07650, EC 4.1.1.86). Catalysed by L-2,4-diaminobutyrate decarboxylase: IPT68_09425, desA.
- Uroporphyrinogen I <=> Coproporphyrinogen I. Uroporphyrinogen I <=> Coproporphyrinogen I + 4 CO2 (R04972, EC 4.1.1.37). Catalysed by uroporphyrinogen decarboxylase: hemE.
- Coproporphyrinogen III <=> Coproporphyrin III. Coproporphyrinogen III + 3 Oxygen <=> Coproporphyrin III + 3 Hydrogen peroxide (R04178, EC 1.3.3.15). Catalysed by protoporphyrinogen/coproporphyrinogen III oxidase: hemG.
- Protoporphyrin <=> Magnesium protoporphyrin. ATP + Protoporphyrin + Magnesium cation + H2O <=> ADP + Orthophosphate + Magnesium protoporphyrin + 2 H+ (R03877, EC 6.6.1.1). Catalysed by magnesium chelatase subunit D: IPT68_08530.
- Heme <=> Heme O. Heme + H2O + trans,trans-Farnesyl diphosphate <=> Heme O + Diphosphate (R07411, EC 2.5.1.141). Catalysed by heme o synthase: IPT68_08905.
- Heme O <=> Heme A. Heme O + H2O + 2 Acceptor <=> Heme A + 2 Reduced acceptor (R07412, EC 1.17.99.9). Catalysed by heme a synthase: IPT68_08885.
- Heme <=> Biliverdin. Heme + 6 Reduced ferredoxin + 3 Oxygen + 6 H+ <=> Biliverdin + Fe2+ + CO + 6 Oxidized ferredoxin + 3 H2O (R11579, EC 1.14.15.20). Catalysed by heme oxygenase (biliverdin-producing, ferredoxin): IPT68_10725.
- 3-Phospho-D-glycerate <=> 3-Phospho-D-glyceroyl phosphate. ATP + 3-Phospho-D-glycerate <=> ADP + 3-Phospho-D-glyceroyl phosphate (R01512, EC 2.7.2.3). Catalysed by phosphoglycerate kinase: IPT68_09000.
- 3-Phospho-D-glycerate <=> 3-Phosphonooxypyruvate. 3-Phospho-D-glycerate + NAD+ <=> 3-Phosphonooxypyruvate + NADH + H+ (R01513, EC 1.1.1.95). Catalysed by D-3-phosphoglycerate dehydrogenase / 2-oxoglutarate reductase: IPT68_10960, IPT68_26155.
- L-Serine <=> Pyruvate. L-Serine <=> Pyruvate + Ammonia (R00220, EC 4.3.1.17, 4.3.1.19). Catalysed by L-serine dehydratase: IPT68_25935; threonine dehydratase: IPT68_22880.
- L-Serine <=> O-Phospho-L-serine. O-Phospho-L-serine + H2O <=> L-Serine + Orthophosphate (R00582, EC 3.1.3.3). Catalysed by phosphoserine phosphatase: serB (IPT68_08245), IPT68_18215.
- O-Phospho-L-serine <=> 3-Phosphonooxypyruvate. O-Phospho-L-serine + 2-Oxoglutarate <=> 3-Phosphonooxypyruvate + L-Glutamate (R04173, EC 2.6.1.52). Catalysed by phosphoserine aminotransferase: serC (IPT68_16285).
- L-Serine <=> L-Cysteine. L-Serine + Hydrogen sulfide <=> L-Cysteine + H2O (R00891, EC 4.2.1.22). Catalysed by cystathionine beta-synthase: IPT68_14930.
- L-Serine <=> L-Cystathionine. L-Serine + L-Homocysteine <=> L-Cystathionine + H2O (R01290, EC 4.2.1.22). Catalysed by cystathionine beta-synthase: IPT68_14930.
- L-Cystathionine <=> L-Cysteine. L-Cystathionine + H2O <=> L-Cysteine + Ammonia + 2-Oxobutanoate (R01001, EC 4.4.1.1). Catalysed by cystathionine gamma-lyase: IPT68_18195.
- L-Cystathionine <=> L-Homocysteine. L-Cystathionine + H2O <=> L-Homocysteine + Ammonia + Pyruvate (R01286, EC 4.4.1.13). Catalysed by cysteine-S-conjugate beta-lyase: IPT68_33350.
- L-Homocysteine <=> L-Methionine. 5-Methyltetrahydrofolate + L-Homocysteine <=> Tetrahydrofolate + L-Methionine (R00946, EC 2.1.1.13). Catalysed by 5-methyltetrahydrofolate--homocysteine methyltransferase: metH (IPT68_07355).
- 2-(2'-Methylthio)ethylmalic acid <=> 3-(2'-Methylthio)ethylmalic acid (R08620, EC 4.2.1.170). Catalysed by 3-isopropylmalate/(R)-2-methylmalate dehydratase large subunit: leuC.
- 2-Oxo-5-methylthiopentanoic acid <=> Homomethionine. 2-Oxo-5-methylthiopentanoic acid + L-Amino acid <=> Homomethionine + 2-Oxo acid (R08622, EC 2.6.1.-). Catalysed by branched-chain amino acid aminotransferase: IPT68_06765, IPT68_26195.
- L-Homocysteine <=> L-Methionine. S-Methyl-L-methionine + L-Homocysteine <=> 2 L-Methionine (R11063, EC 2.1.1.10). Catalysed by homocysteine S-methyltransferase: mmuM (IPT68_28790).
- D-Glycerate <=> 2-Phospho-D-glycerate. D-Glycerate + ATP <=> 2-Phospho-D-glycerate + ADP (R08572, EC 2.7.1.165). Catalysed by glycerate 2-kinase: IPT68_30285.
- 2-Phospho-D-glycerate <=> Phosphoenolpyruvate. 2-Phospho-D-glycerate <=> Phosphoenolpyruvate + H2O (R00658, EC 4.2.1.11). Catalysed by enolase 1/2/3: eno (IPT68_15020).
- 2-Phospho-D-glycerate <=> 3-Phospho-D-glycerate (R01518, EC 5.4.2.11). Catalysed by 2,3-bisphosphoglycerate-dependent phosphoglycerate mutase: IPT68_16845.
- Ammonia <=> Carbamoyl phosphate. ATP + Ammonia + HCO3- <=> ADP + Carbamoyl phosphate + H2O (R00150, EC 2.7.2.2). Catalysed by carbamate kinase: IPT68_29915.
- Ammonia <=> L-Glutamine. L-Glutamine + H2O <=> L-Glutamate + Ammonia (R00256, EC 3.5.1.2, 6.3.5.5). Catalysed by glutaminase: IPT68_03670; carbamoyl-phosphate synthase large subunit: carB; carbamoyl-phosphate synthase small subunit: carA; phosphoribosylformylglycinamidine synthase subunit PurQ / glutaminase: purQ (IPT68_17545).
- Acarbose <=> Acarbose 7IV-phosphate. ATP + Acarbose <=> ADP + Acarbose 7IV-phosphate (R11184, EC 2.7.1.187). Catalysed by acarbose 7IV-phosphotransferase: IPT68_31575.
- L-Proline <=> (S)-1-Pyrroline-5-carboxylate. L-Proline + NAD+ <=> (S)-1-Pyrroline-5-carboxylate + NADH + H+ (R01248, EC 1.5.1.2). Catalysed by pyrroline-5-carboxylate reductase: proC (IPT68_20560).
- L-Proline <=> (S)-1-Pyrroline-5-carboxylate. L-Proline + NADP+ <=> (S)-1-Pyrroline-5-carboxylate + NADPH + H+ (R01251, EC 1.5.1.2). Catalysed by pyrroline-5-carboxylate reductase: proC.
- L-Proline <=> (S)-1-Pyrroline-5-carboxylate. L-Proline + Quinone <=> (S)-1-Pyrroline-5-carboxylate + Hydroquinone (R01253, EC 1.5.5.2). Catalysed by proline dehydrogenase: IPT68_26170.
- ATP + Glycerol <=> ADP + sn-Glycerol 3-phosphate (R00847, EC 2.7.1.30). Catalysed by glycerol kinase: glpK (IPT68_06060), glpK (IPT68_07370).
- Links sn-Glycerol 3-phosphate and Glycerol. sn-Glycerol 3-phosphate + H2O <=> Glycerol + Orthophosphate (R00841, EC 3.1.3.21). Catalysed by glycerol-1-phosphatase: IPT68_08125.
- Links D-Glyceraldehyde and D-Glycerate. D-Glyceraldehyde + NAD+ + H2O <=> D-Glycerate + NADH + H+ (R01752, EC 1.2.1.3). Catalysed by aldehyde dehydrogenase (NAD+): IPT68_04140, IPT68_07700, IPT68_20205, IPT68_22665, IPT68_29760, IPT68_32295.
- CDP-diacylglycerol <=> Phosphatidylserine. CDP-diacylglycerol + L-Serine <=> CMP + Phosphatidylserine (R01800, EC 2.7.8.8). Catalysed by CDP-diacylglycerol---serine O-phosphatidyltransferase: pssA (IPT68_30295).
- Phosphatidylserine <=> Phosphatidylethanolamine. Phosphatidylserine <=> Phosphatidylethanolamine + CO2 (R02055, EC 4.1.1.65). Catalysed by phosphatidylserine decarboxylase: IPT68_30300.
- Phosphatidate <=> CDP-diacylglycerol. CTP + Phosphatidate <=> Diphosphate + CDP-diacylglycerol (R01799, EC 2.7.7.41). Catalysed by phosphatidate cytidylyltransferase: IPT68_26745.
- Phosphatidate <=> 1-Acyl-sn-glycerol 3-phosphate. Phosphatidate + CoA <=> 1-Acyl-sn-glycerol 3-phosphate + Acyl-CoA (R02241, EC 2.3.1.51). Catalysed by 1-acyl-sn-glycerol-3-phosphate acyltransferase: IPT68_05295, IPT68_06890, IPT68_07970, IPT68_09970.
- Phosphatidylcholine <=> 1,2-Diacyl-sn-glycerol. Phosphatidylcholine + H2O <=> 1,2-Diacyl-sn-glycerol + Choline phosphate (R01312, EC 3.1.4.3). Catalysed by phospholipase C: IPT68_31340.

Name of this pathway: Biosynthesis of secondary metabolites - Streptomyces chromofuscus
KEGG pathway schf01110
